blankName (bsc-life/mteapy): Heme degradation
Organism: Homo sapiens
3 reactions and 3 genes.

1. Heme Oxygenase 1 (MAR01450), EC 1.14.99.3
   5 H+ + heme + 3 NADPH + 3 O2 → biliverdin + CO + Fe2+ + 3 H2O + 3 NADP+  (cytosol)
   Genes: HMOX1 or HMOX2
   Evidence: PMID 16356137

2. Bilirubin Di-Glucuronide Production (MAR07813)
   bilirubin-monoglucuronoside + UDP-glucuronate → bilirubin-bisglucuronoside + UDP  (endoplasmic reticulum)
   Genes: UGT1A8
   Evidence: PMID 6806320, 19880533

3. UDP-Glucuronosyltransferase 1-10 Precursor, Cytosol (MAR11321)
   bilirubin + UDP-glucuronate ⇌ bilirubin-monoglucuronoside + UDP  (cytosol)
   Evidence: PMID 21749716